Cardiolipin Biosynthesis CL(18:1(9Z)/22:5(7Z,10Z,13Z,16Z,19Z)/22:5(4Z,7Z,10Z,13Z,16Z)/20:4(5Z,8Z,11Z,14Z)) (SMP0079416, PW080432)

Organism: Bos taurus
Category: Metabolite Pathway / Metabolic
Propagated by homology from SMP0029218

Summary:
Cardiolipin (CL) is an important component of the inner mitochondrial membrane where it constitutes about 20% of the total lipid composition. It is essential for the optimal function of numerous enzymes that are involved in mitochondrial energy metabolism. (Wikipedia) Cardiolipin biosynthesis occurs mainly in the mitochondria, but there also exists an alternative synthesis route for CDP-diacylglycerol that takes place in the endoplasmic reticulum. This second route may supplement this pathway. All membrane-localized enzymes are coloured dark green in the image. First, dihydroxyacetone phosphate (or glycerone phosphate) from glycolysis is used by the cytosolic enzyme glycerol-3-phosphate dehydrogenase [NAD(+)] to synthesize sn-glycerol 3-phosphate. Second, the mitochondrial outer membrane enzyme glycerol-3-phosphate acyltransferase esterifies an acyl-group to the sn-1 position of sn-glycerol 3-phosphate to form 1-acyl-sn-glycerol 3-phosphate (lysophosphatidic acid or LPA). Third, the enzyme 1-acyl-sn-glycerol-3-phosphate acyltransferase converts LPA into phosphatidic acid (PA or 1,2-diacyl-sn-glycerol 3-phosphate) by esterifying an acyl-group to the sn-2 position of the glycerol backbone. PA is then transferred to the inner mitochondrial membrane to continue cardiolipin synthesis. Fourth, magnesium-dependent phosphatidate cytidylyltransferase catalyzes the conversion of PA into CDP-diacylglycerol. Fifth, CDP-diacylglycerol--glycerol-3-phosphate 3-phosphatidyltransferase synthesizes phosphatidylglycerophosphate (PGP). Sixth, phosphatidylglycerophosphatase and protein-tyrosine phosphatase dephosphorylates PGP to form phosphatidylglycerol (PG). Last, cardiolipin synthase catalyzes the synthesis of cardiolipin by transferring a phosphatidyl group from a second CDP-diacylglycerol to PG. It requires a divalent metal cation cofactor.

Proteins:
Glycerol-3-phosphate dehydrogenase [NAD(+)], cytoplasmic (GPD1, Q5EA88); Phosphatidate cytidylyltransferase 2 (CDS2, A0JNC1); Dihydroxyacetone phosphate acyltransferase (GNPAT, A4IF87); CDP-diacylglycerol--glycerol-3-phosphate 3-phosphatidyltransferase, mitochondrial (PGS1, Q2KJ28); CRLS1 protein (CRLS1, A5PJS7); Protein tyrosine phosphatase, mitochondrial 1 (PTPMT1, Q2NKZ7); 1-acyl-sn-glycerol-3-phosphate acyltransferase delta (AGPAT4, Q5E9R2)

Metabolites:
CDP-DG(18:1(9Z)/22:5(7Z,10Z,13Z,16Z,19Z)); CDP-DG(22:5(4Z,7Z,10Z,13Z,16Z)/20:4(5Z,8Z,11Z,14Z)); CL(18:1(9Z)/22:5(7Z,10Z,13Z,16Z,19Z)/22:5(4Z,7Z,10Z,13Z,16Z)/20:4(5Z,8Z,11Z,14Z)); Clupanodonoyl-CoA; Coenzyme A; Cytidine monophosphate; Cytidine triphosphate; Dihydroxyacetone phosphate; Glycerol 3-phosphate; Hydrogen Ion; LPA(18:1(9Z)/0:0); NAD; NADH; Oleoyl-CoA; PA(18:1(9Z)/22:5(7Z,10Z,13Z,16Z,19Z)); PG(18:1(9Z)/22:5(7Z,10Z,13Z,16Z,19Z)); PGP(18:1(9Z)/22:5(7Z,10Z,13Z,16Z,19Z)); Phosphate; Pyrophosphate; Water

Steps:
1. NADH + Dihydroxyacetone phosphate + Hydrogen Ion => NAD + Glycerol 3-phosphate; enzyme: Glycerol-3-phosphate dehydrogenase [NAD(+)], cytoplasmic (GPD1)
2. Oleoyl-CoA + Glycerol 3-phosphate => Coenzyme A + LPA(18:1(9Z)/0:0); enzyme: Dihydroxyacetone phosphate acyltransferase (GNPAT)
3. Clupanodonoyl-CoA + LPA(18:1(9Z)/0:0) => Coenzyme A + PA(18:1(9Z)/22:5(7Z,10Z,13Z,16Z,19Z)); enzyme: 1-acyl-sn-glycerol-3-phosphate acyltransferase delta (AGPAT4)
4. Transport: PA(18:1(9Z)/22:5(7Z,10Z,13Z,16Z,19Z)) [Mitochondrial Outer Membrane] => PA(18:1(9Z)/22:5(7Z,10Z,13Z,16Z,19Z)) [Mitochondrial Inner Membrane]
5. Cytidine triphosphate + PA(18:1(9Z)/22:5(7Z,10Z,13Z,16Z,19Z)) => CDP-DG(18:1(9Z)/22:5(7Z,10Z,13Z,16Z,19Z)) + Pyrophosphate; enzyme: Phosphatidate cytidylyltransferase 2 (CDS2); EC 2.7.7.41
6. CDP-DG(18:1(9Z)/22:5(7Z,10Z,13Z,16Z,19Z)) + Glycerol 3-phosphate => Cytidine monophosphate + PGP(18:1(9Z)/22:5(7Z,10Z,13Z,16Z,19Z)); enzyme: CDP-diacylglycerol--glycerol-3-phosphate 3-phosphatidyltransferase, mitochondrial (PGS1); EC 2.7.8.5
7. Water + PGP(18:1(9Z)/22:5(7Z,10Z,13Z,16Z,19Z)) => PG(18:1(9Z)/22:5(7Z,10Z,13Z,16Z,19Z)) + Phosphate; enzyme: Protein tyrosine phosphatase, mitochondrial 1 (PTPMT1)
8. CDP-DG(22:5(4Z,7Z,10Z,13Z,16Z)/20:4(5Z,8Z,11Z,14Z)) + PG(18:1(9Z)/22:5(7Z,10Z,13Z,16Z,19Z)) => Cytidine monophosphate + CL(18:1(9Z)/22:5(7Z,10Z,13Z,16Z,19Z)/22:5(4Z,7Z,10Z,13Z,16Z)/20:4(5Z,8Z,11Z,14Z)); enzyme: CRLS1 protein (CRLS1)

Linked pathways:
Glycolysis via Dihydroxyacetone phosphate

References:
PMID 22409430, PMID 16305752, PMID 19393038